Nicotinate and nicotinamide metabolism in an organism or community that the file does not name
Subsystem of SRR22360844_bin.10 (ParkinsonLab/Chicken_microbiome), a genome-scale metabolic model of an organism or community that the file does not name. It holds 3 reactions.
The model file names no subsystems; reactions are grouped by the subsystem or pathway that their identifiers have in BiGG, VMH, KEGG or MetaCyc, so a group may be only a fragment of its pathway.

- NAD + NADPH ⇌ NADH + NADP in the cytosol. NADPH:NAD+ oxidoreductase (B-specific) (EC 1.6.1.1, 1.6.1.2, 1.6.1.3), no gene assigned.
- H+ + PRPP + Quinolinate → PPi + Nicotinate ribonucleotide + CO2 in the cytosol. Nicotinate-nucleotide:pyrophosphate phosphoribosyltransferase (carboxylating) (EC 2.4.2.19), no gene assigned.
- ATP + Nicotinate ribonucleotide ⇌ PPi + Deamido-NAD in the cytosol. ATP:nicotinamide-nucleotide adenylyltransferase (EC 2.7.7.18), no gene assigned.